Nucleotide Salvage Pathway in an organism or community that the file does not name
Subsystem of Model Exported from COBRA Toolbox (Rimmi-K/chkn26), a genome-scale metabolic model of an organism or community that the file does not name. It holds 47 reactions and 62 genes.
The model file names no subsystems; reactions are grouped by the subsystem or pathway that their identifiers have in BiGG, VMH, KEGG or MetaCyc, so a group may be only a fragment of its pathway.

- ADPribose + H2O → AMP + 2 H+ + alpha-D-Ribose 5-phosphate in the cytosol. ADPribose diphosphatase (EC 3.6.1.13), encoded by G_426368 [NUDT5] or G_768578 [ADPRM]. Rhea 10412, 10413; KEGG R01054.
- H2O + ITP(3-) → H+ + IMP + Diphosphate in the cytosol. Nucleoside triphosphate pyrophosphorylase (itp) (EC 3.6.1.-), encoded by G_424390 [ITPA]. Rhea 29399, 29400; KEGG R00720.
- ATP → 3,5-cyclic AMP(1-) + Diphosphate in the cytosol. adenylate cyclase (EC 4.6.1.1), encoded by G_107050028 [ADCY6] or G_101749972 [ADCY10L11] or G_422013 [ADCY3] or G_770187 [LOC770187] or G_420328 [ADCY8] or G_415732 [ADCY7] or G_420788 [ADCY1] or G_395339 [ADCY9] or G_395340 [ADCY5]. Rhea 15389, 15390; KEGG R00089.
- 3,5-cyclic AMP(1-) + H2O → AMP + H+ in the cytosol. 3',5'-cyclic-nucleotide phosphodiesterase (EC 3.1.4.17, 3.4.1.53), encoded by G_418185 [PDE3A] or G_424700 [PDE4B] or G_777528 [PDE1B] or G_769860 [PDE4C] or G_425199 [PDE7A] or G_420752 [PDE1C] or G_769469 [PDE4D] or G_421574 [PDE10A] or G_423064 [PDE3B] or G_424116 [PDE1A] or G_421692 [PDE7B] or G_424133 [PDE11A] or G_427645 [PDE8B]. Rhea 25277, 25278; KEGG R00191.
- ATP + dADP ⇌ ADP + dATP in the cytosol. Nucleoside-diphosphate kinase (ATP:dADP) (EC 2.7.4.6, 2.7.1.40), encoded by G_416399 [NME3] or G_395916 [NME2] or G_426866 [NME6] or G_100858145 [NME7] or (G_395916 [NME2] and G_422094 [NME1]) or G_396456 [PKLR]. Rhea 27674, 27675; KEGG R01137.
- GDP + Reduced thioredoxin → dGDP + H2O + Oxidized thioredoxin in the cytosol. ribonucleoside-diphosphate reductase (GDP) (EC 1.17.4.1), encoded by (G_419081 [RRM1] and G_421936 [RRM2]) or G_420253 [RRM2B].
- ATP + dGDP ⇌ ADP + dGTP in the cytosol. Nucleoside-diphosphate kinase (ATP:dGDP) (EC 2.7.4.6), encoded by G_416399 [NME3] or (G_395916 [NME2] and G_422094 [NME1]) or G_426866 [NME6] or G_100858145 [NME7] or G_395916 [NME2]. Rhea 27690, 27691; KEGG R01857.
- ATP + dGMP ⇌ ADP + dGDP in the cytosol. deoxyguanylate kinase (dGMP:ATP) (EC 2.7.4.12, 2.7.4.13, 2.7.4.8), encoded by G_428399 [GUK1].
- Deoxyinosine + phosphate ⇌ 2-Deoxy-D-ribose 1-phosphate + Hypoxanthine in the cytosol. purine-nucleoside phosphorylase (Deoxyinosine) (EC 2.4.2.1), encoded by G_769958 [PNP]. Rhea 27750, 27751; KEGG R02748.
- Deoxyguanosine + phosphate ⇌ 2-Deoxy-D-ribose 1-phosphate + Guanine in the cytosol. purine-nucleoside phosphorylase (Deoxyguanosine) (EC 2.4.2.1), encoded by G_769958 [PNP]. Rhea 27738, 27739; KEGG R01969.
- Deoxyuridine + phosphate ⇌ 2-Deoxy-D-ribose 1-phosphate + uracil in the cytosol. deoxyuridine phosphorylase (EC 2.4.2.1, 2.4.2.3), encoded by G_769958 [PNP] or G_424326 [UPP2].
- Deoxyadenosine + phosphate ⇌ 2-Deoxy-D-ribose 1-phosphate + Adenine in the cytosol. purine-nucleoside phosphorylase (Deoxyadenosine) (EC 2.4.2.1), encoded by G_769958 [PNP]. Rhea 27742, 27743; KEGG R02557.
- Adenosine + phosphate ⇌ Adenine + alpha-D-Ribose 1-phosphate in the cytosol. purine-nucleoside phosphorylase (Adenosine) (EC 2.4.2.1), encoded by G_769958 [PNP]. Rhea 27642, 27643; KEGG R01561.
- Adenine + 5-Phospho-alpha-D-ribose 1-diphosphate → AMP + Diphosphate in the cytosol. adenine phosphoribosyltransferase (EC 2.4.2.7), encoded by G_100857155 [APRT]. Rhea 16609, 16610; KEGG R00190.
- Guanosine + phosphate ⇌ Guanine + alpha-D-Ribose 1-phosphate in the cytosol. purine-nucleoside phosphorylase (Guanosine) (EC 2.4.2.1), encoded by G_769958 [PNP]. Rhea 13233, 13234; KEGG R02147.
- Guanine + H2O + H+ → Ammonium + Xanthine in the cytosol. guanine deaminase (EC 3.5.4.3), encoded by G_427253 [GDA]. Rhea 14665, 14666; KEGG R01676.
- Guanine + 5-Phospho-alpha-D-ribose 1-diphosphate → GMP + Diphosphate in the cytosol. guanine phosphoribosyltransferase (EC 2.4.2.7, 2.4.2.8), encoded by G_395653 [HPRT1] or G_769866 [LOC769866] or G_100857155 [APRT]. Rhea 25424, 25425; KEGG R01229.
- GMP + H2O → Guanosine + phosphate in the cytosol. 5'-nucleotidase (GMP) (EC 3.1.3.5), encoded by G_423871 [NT5C2] or G_421954 [NT5C1B] or G_419675 [NT5C1A] or G_770392 [LOC770392] or G_420034 [NT5C3B] or G_100858617 [NT5DC4]. Rhea 27714, 27715; KEGG R01227.
- ATP + GMP ⇌ ADP + GDP in the cytosol. guanylate kinase (GMP:ATP) (EC 2.7.4.8), encoded by G_428399 [GUK1]. Rhea 20780, 20781; KEGG R00332.
- Inosine + phosphate ⇌ Hypoxanthine + alpha-D-Ribose 1-phosphate in the cytosol. purine-nucleoside phosphorylase (Inosine) (EC 2.4.2.1), encoded by G_769958 [PNP]. Rhea 27646, 27647; KEGG R01863.
- Hypoxanthine + 5-Phospho-alpha-D-ribose 1-diphosphate → IMP + Diphosphate in the cytosol. hypoxanthine phosphoribosyltransferase (Hypoxanthine) (EC 2.4.2.8), encoded by G_395653 [HPRT1] or G_769866 [LOC769866]. Rhea 17973, 17974; KEGG R01132.
- phosphate + Uridine ⇌ alpha-D-Ribose 1-phosphate + uracil in the cytosol. pyrimidine-nucleoside phosphorylase (uracil) (EC 2.4.2.3), encoded by G_424326 [UPP2]. Rhea 24388, 24389; KEGG R01876.
- 5-Phospho-alpha-D-ribose 1-diphosphate + uracil → Diphosphate + UMP in the cytosol. Uracil Phosphoribosyltransferase (EC 2.4.2.9), encoded by G_422327 [UPRT]. Rhea 13017, 13018; KEGG R00966.
- H2O + UMP → phosphate + Uridine in the cytosol. 5'-nucleotidase (UMP) (EC 3.1.3.5), encoded by G_423871 [NT5C2] or G_421954 [NT5C1B] or G_419675 [NT5C1A] or G_770392 [LOC770392] or G_420034 [NT5C3B] or G_100858617 [NT5DC4]. Rhea 29359, 29360; KEGG R00963.
- ATP + Uridine → ADP + H+ + UMP in the cytosol. uridine kinase (ATP:Uridine) (EC 2.7.1.48), encoded by G_424406 [UCK2] or G_771901 [UCK1] or G_419255 [UCKL1] or G_776992 [LOC776992]. Rhea 16825, 16826; KEGG R00964.
- AMP + H2O → Adenosine + phosphate in the cytosol. 5'-nucleotidase (AMP) (EC 3.1.3.5), encoded by G_423871 [NT5C2] or G_421954 [NT5C1B] or G_419675 [NT5C1A] or G_770392 [LOC770392] or G_420034 [NT5C3B] or G_100858617 [NT5DC4]. Rhea 29375, 29376; KEGG R00183.
- Adenosine + ATP → ADP + AMP + H+ in the cytosol. adenosine kinase (EC 2.7.1.20), encoded by G_423375 [TMED8]. Rhea 20824, 20825; KEGG R00185.
- H2O + XTP → H+ + Diphosphate + Xanthosine 5-phosphate in the cytosol. Nucleoside triphosphate pyrophosphorylase (xtp) (EC 3.6.1.19), encoded by G_424390 [ITPA]. Rhea 28610, 28611; KEGG R02720.
- H2O + Xanthosine 5-phosphate → phosphate + xanthosine in the cytosol. 5'-nucleotidase (XMP) (EC 3.1.3.5), encoded by G_423871 [NT5C2] or G_421954 [NT5C1B] or G_419675 [NT5C1A] or G_770392 [LOC770392] or G_420034 [NT5C3B] or G_100858617 [NT5DC4]. Rhea 28530, 28531; KEGG R02719.
- dAMP(2-) + H2O → Deoxyadenosine + phosphate in the cytosol. 5'-nucleotidase (dAMP) (EC 3.1.3.5), encoded by G_423871 [NT5C2] or G_421954 [NT5C1B] or G_419675 [NT5C1A] or G_770392 [LOC770392] or G_420034 [NT5C3B] or G_100858617 [NT5DC4]. Rhea 29371, 29372; KEGG R02088.
- dGMP + H2O → Deoxyguanosine + phosphate in the cytosol. 5'-nucleotidase (dGMP) (EC 3.1.3.5), encoded by G_423871 [NT5C2] or G_421954 [NT5C1B] or G_419675 [NT5C1A] or G_770392 [LOC770392] or G_420034 [NT5C3B] or G_100858617 [NT5DC4]. Rhea 29379, 29380; KEGG R01968.
- GDP + H2O → GMP + H+ + phosphate in the Golgi Apparatus. nucleoside-diphosphatase (GDP), extracellular (EC 3.6.1.6), encoded by G_416708 [ENTPD6] or G_419531 [ENTPD4]. Rhea 22156, 22157; KEGG R00328.
- ATP + GDP ⇌ ADP + GTP in the cytosol. nucleoside-diphosphate kinase (ATP:GDP) (EC 2.7.4.6, 2.7.1.40), encoded by G_416399 [NME3] or G_395916 [NME2] or G_426866 [NME6] or G_100858145 [NME7] or (G_395916 [NME2] and G_422094 [NME1]) or G_396456 [PKLR]. Rhea 27686, 27687; KEGG R00330.
- GTP → 3,5-cyclic GMP(1-) + Diphosphate in the cytosol. guanylate cyclase (EC 4.6.1.1, 4.6.1.2), encoded by G_107050028 [ADCY6] or G_101749972 [ADCY10L11] or G_422013 [ADCY3] or G_770187 [LOC770187] or G_420328 [ADCY8] or G_415732 [ADCY7] or G_420788 [ADCY1] or G_395339 [ADCY9] or G_395340 [ADCY5]. Rhea 13665, 13666; KEGG R00434.
- CMP + H2O → Cytidine + phosphate in the cytosol. 5'-nucleotidase (CMP) (EC 3.1.3.5), encoded by G_423871 [NT5C2] or G_421954 [NT5C1B] or G_421954 [NT5C1B] or G_419675 [NT5C1A] or G_770392 [LOC770392] or G_420034 [NT5C3B] or G_100858617 [NT5DC4] or G_395080 [NT5C3A]. Rhea 29367, 29368; KEGG R00511.
- ATP + Cytidine → ADP + CMP + H+ in the cytosol. ATPcytidine 5-phosphotransferase (EC 2.7.1.213, 2.7.1.48), encoded by G_424406 [UCK2] or G_771901 [UCK1]. Rhea 24674, 24675; KEGG R00513.
- dCMP + H2O → Deoxycytidine + phosphate in the cytosol. 5'-nucleotidase (dCMP) (EC 3.1.3.5), encoded by G_423871 [NT5C2] or G_421954 [NT5C1B] or G_419675 [NT5C1A] or G_770392 [LOC770392] or G_420034 [NT5C3B] or G_100858617 [NT5DC4] or G_395080 [NT5C3A]. Rhea 29363, 29364; KEGG R01664.
- AMP + ATP ⇌ 2 ADP in the cytosol. adenylate kinase (EC 2.7.4.3), encoded by G_396002 [AK1] or G_428907 [AK7] or G_430522 [AK8] or G_424555 [AK5]. Rhea 12973, 12974; KEGG R00127.
- GDP + Reduced thioredoxin → dGDP + H2O + Oxidized thioredoxin in the nucleus. ribonucleoside-diphosphate reductase (GDP) (EC 1.17.4.1), encoded by G_420253 [RRM2B].
- CDP + Reduced thioredoxin → dCDP + H2O + Oxidized thioredoxin in the nucleus. ribonucleoside-diphosphate reductase (CDP) (EC 1.17.4.1), encoded by G_420253 [RRM2B].
- AMP + GTP ⇌ ADP + GDP in the cytosol. adentylate kinase (GTP) (EC 2.7.4.10, 2.7.4.4), encoded by G_424555 [AK5]. Rhea 29863, 29864.
- ATP + CMP ⇌ ADP + CDP in the cytosol. cytidylate kinase (CMP) (EC 2.7.4.14, 2.7.4.25), encoded by G_429100 [CMPK1]. Rhea 11600, 11601; KEGG R00512.
- CDP + Reduced thioredoxin → dCDP + H2O + Oxidized thioredoxin in the cytosol. ribonucleoside-diphosphate reductase (CDP) (EC 1.17.4.1), encoded by (G_419081 [RRM1] and G_421936 [RRM2]) or G_420253 [RRM2B].
- ATP + Deoxyuridine → ADP + dUMP + H+ in the cytosol. deoxyuridine kinase (ATP:Deoxyuridine) (EC 2.7.1.21), encoded by G_395719 [TK1].
- dUMP + H2O → Deoxyuridine + phosphate in the cytosol. 5'-nucleotidase (dUMP) (EC 3.1.3.5), encoded by G_423871 [NT5C2] or G_421954 [NT5C1B] or G_419675 [NT5C1A] or G_770392 [LOC770392] or G_420034 [NT5C3B] or G_100858617 [NT5DC4] or G_395080 [NT5C3A]. Rhea 29355, 29356; KEGG R02102.
- dTMP + H2O → phosphate + Thymidine in the cytosol. 5'-nucleotidase (dTMP) (EC 3.1.3.5), encoded by G_423871 [NT5C2] or G_421954 [NT5C1B] or G_419675 [NT5C1A] or G_770392 [LOC770392] or G_420034 [NT5C3B] or G_100858617 [NT5DC4] or G_395080 [NT5C3A]. Rhea 11080, 11081; KEGG R01569.
- ATP + Thymidine → ADP + dTMP + H+ in the cytosol. thymidine kinase (ATP:thymidine) (EC 2.7.1.21), encoded by G_395719 [TK1]. Rhea 19129, 19130; KEGG R01567.

Genes: G_426368, G_768578, G_416399, G_395916, G_422094, G_426866, G_100858145, G_424390, G_418185, G_424700, G_777528, G_769860, G_425199, G_420752, G_769469, G_421574, G_423064, G_424116, G_421692, G_424133, G_427645, G_107050028, G_101749972, G_422013, G_770187, G_420328, G_415732, G_420788, G_395339, G_395340, G_396456, G_419081, G_421936, G_420253, G_769958, G_423871, G_421954, G_419675, G_770392, G_420034, G_100858617, G_395653, G_769866, G_423375, G_100857155, G_427253, G_416708, G_419531, G_428399, G_424326, G_424406, G_771901, G_419255, G_776992, G_422327, G_395080, G_395719, G_396002, G_428907, G_430522, G_424555, G_429100